# Cardiolipin Biosynthesis CL(16:0/i-19:0/i-22:0/23:0) (SMP0639975)

Organism: Rattus norvegicus
Category: Metabolite Pathway / Metabolic
Propagated by homology from SMP0209128

## Description
Cardiolipin (CL) is an important component of the inner mitochondrial membrane where it constitutes about 20% of the total lipid composition. It is essential for the optimal function of numerous enzymes that are involved in mitochondrial energy metabolism (Wikipedia). Cardiolipin biosynthesis occurs mainly in the mitochondria, but there also exists an alternative synthesis route for CDP-diacylglycerol that takes place in the endoplasmic reticulum. This second route may supplement this pathway. All membrane-localized enzymes are coloured dark green in the image. First, dihydroxyacetone phosphate (or glycerone phosphate) from glycolysis is used by the cytosolic enzyme glycerol-3-phosphate dehydrogenase [NAD(+)] to synthesize sn-glycerol 3-phosphate. Second, the mitochondrial outer membrane enzyme glycerol-3-phosphate acyltransferase esterifies an acyl-group to the sn-1 position of sn-glycerol 3-phosphate to form 1-acyl-sn-glycerol 3-phosphate (lysophosphatidic acid or LPA). Third, the enzyme 1-acyl-sn-glycerol-3-phosphate acyltransferase converts LPA into phosphatidic acid (PA or 1,2-diacyl-sn-glycerol 3-phosphate) by esterifying an acyl-group to the sn-2 position of the glycerol backbone. PA is then transferred to the inner mitochondrial membrane to continue cardiolipin synthesis. Fourth, magnesium-dependent phosphatidate cytidylyltransferase catalyzes the conversion of PA into CDP-diacylglycerol. Fifth, CDP-diacylglycerol--glycerol-3-phosphate 3-phosphatidyltransferase synthesizes phosphatidylglycerophosphate (PGP). Sixth, phosphatidylglycerophosphatase and protein-tyrosine phosphatase dephosphorylates PGP to form phosphatidylglycerol (PG). Last, cardiolipin synthase catalyzes the synthesis of cardiolipin by transferring a phosphatidyl group from a second CDP-diacylglycerol to PG. It requires a divalent metal cation cofactor.

## References
PMID 15057822, PMID 22673903, PMID 15489334, PMID 15632090